One subsystem of SRR9222356.asm1 (Gibbons-Lab/2021_microbiome_course_data), a genome-scale metabolic model of an organism or community that the file does not name: 11 reactions and 10 genes.
The model file names no subsystems; reactions are grouped by the subsystem or pathway that their identifiers have in BiGG, VMH, KEGG or MetaCyc, so a group may be only a fragment of its pathway.

reaction | equation | compartment | EC | gene rule | PMID
AAAN | Acetaldehyde + Acetyl-CoA + H+ + NADH <-> S-acetoin + CoA + NAD+ | cytosol | - | - | -
Alcohol dehydrogenase (butanol) NADP depnedent | Butanol + NADP+ -> Butanal + H+ + NADPH | cytosol | 1.1.1.-, 1.1.1.1, 1.1.1.188, 1.1.1.2, 1.1.1.21 | k79_26_14 | -
Butanol synthase | Butanal + H+ + NADH <-> 1-Butanol + NAD+ | cytosol | 1.1.1.- | k79_105_3 or k79_26_14 or k79_32_17 or k79_53_17 or k79_74_32 or k79_75_69 | -
Butanol synthase (NADPH) | Butanal + H+ + NADPH -> 1-Butanol + NADP+ | cytosol | 1.1.1.-, 1.1.1.1, 1.1.1.188, 1.1.1.2, 1.1.1.21 | k79_121_55 or k79_74_32 | -
BNOCA | Butanoyl-CoA + H+ + NADPH -> Butanal + CoA + NADP+ | cytosol | - | k79_74_32 | -
Butyryl-coA reductase (NADH) | Butanoyl-CoA + H+ + NADH -> Butanal + CoA + NAD+ | cytosol | 1.2.1.10, 1.2.1.57, 1.2.1.87 | k79_74_32 | -
HCO3 equilibration reaction | CO2 + H2O <-> H+ + Bicarbonate | cytosol | 4.2.1.1 | k79_58_22 (can also be spontaneous) | -
Phosphate butyryltransferase | Butanoyl-CoA + Phosphate <-> Butanoyl phosphate + CoA | cytosol | 2.3.1.19 | k79_58_48 | -
ACTD_1 | Diacetyl + NADH + H+ -> R Acetoin + NAD+ | cytosol | - | k79_119_226 | -
Acetoin dehydrogenase | R Acetoin + NADP+ -> Diacetyl + H+ + NADPH | cytosol | - | - | -
SAOR | Diacetyl + NADH + H+ -> S-acetoin + NAD+ | cytosol | - | k79_119_226 | -

Subsystem: Butanoate metabolism